# Pyrimidine metabolism - Corynebacterium pseudotuberculosis 258
KEGG pathway coe00240
Organism: Corynebacterium pseudotuberculosis 258 (Prokaryotes > Bacteria > Actinomycetota > Corynebacterium)
Genes are placed on KEGG's reference pathway by orthology. The organism may not use every step.
Class: Metabolism > Nucleotide metabolism

Pyrimidine deoxyribonucleotide biosynthesis, UDP => dTTP (module M00938, complete in this genome):
Step 1: UDP => dUDP. dUDP + Thioredoxin disulfide + H2O <=> Thioredoxin + UDP (R02018, EC 1.17.4.1). Catalysed by ribonucleoside-diphosphate reductase alpha chain: nrdE (CP258_08655); ribonucleoside-diphosphate reductase beta chain: nrdF (CP258_08645), nrdF (CP258_08955).
Step 2: dUDP <=> dUTP. ATP + dUDP <=> ADP + dUTP (R02331, EC 2.7.4.6). Catalysed by nucleoside-diphosphate kinase: CP258_08110.
Step 3: dUTP => dUMP. dUTP + H2O <=> dUMP + Diphosphate (R02100, EC 3.6.1.23). Catalysed by dUTP diphosphatase: CP258_06255.
Step 4: dUMP => dTMP. dUMP + 5,10-Methylenetetrahydrofolate <=> Dihydrofolate + dTMP (R02101, EC 2.1.1.45). Catalysed by thymidylate synthase: CP258_03325. Alternatively: 5,10-Methylenetetrahydrofolate + dUMP + NADPH + H+ <=> Tetrahydrofolate + dTMP + NADP+ (R06613, EC 2.1.1.148). Catalysed by thymidylate synthase (FAD): CP258_06570.
Step 5: dTMP => dTDP. ATP + dTMP <=> ADP + dTDP (R02094, EC 2.7.4.9). Catalysed by dTMP kinase: CP258_02735.
Step 6: dTDP <=> dTTP. ATP + dTDP <=> ADP + dTTP (R02093, EC 2.7.4.6). Catalysed by nucleoside-diphosphate kinase: CP258_08110.

Deoxyribonucleotide biosynthesis, ADP/GDP/CDP/UDP => dATP/dGTP/dCTP/dUTP (module M00053, complete in this genome):
Step 1: ADP => dADP. dADP + Thioredoxin disulfide + H2O <=> Thioredoxin + ADP (R02017, EC 1.17.4.1). Catalysed by ribonucleoside-diphosphate reductase alpha chain: nrdE; ribonucleoside-diphosphate reductase beta chain: nrdF.
Step 2: dADP => dATP. ATP + dADP <=> ADP + dATP (R01137, EC 2.7.4.6). Catalysed by nucleoside-diphosphate kinase: CP258_08110.
Step 3: New starting compound: GDP => dGDP. dGDP + Thioredoxin disulfide + H2O <=> GDP + Thioredoxin (R02019, EC 1.17.4.1). Catalysed by ribonucleoside-diphosphate reductase alpha chain: nrdE; ribonucleoside-diphosphate reductase beta chain: nrdF.
Step 4: dGDP => dGTP. ATP + dGDP <=> ADP + dGTP (R01857, EC 2.7.4.6). Catalysed by nucleoside-diphosphate kinase: CP258_08110.
Step 5: New starting compound: CDP => dCDP. dCDP + Thioredoxin disulfide + H2O <=> Thioredoxin + CDP (R02024, EC 1.17.4.1). Catalysed by ribonucleoside-diphosphate reductase alpha chain: nrdE; ribonucleoside-diphosphate reductase beta chain: nrdF.
Step 6: dCDP <=> dCTP. ATP + dCDP <=> ADP + dCTP (R02326, EC 2.7.4.6). Catalysed by nucleoside-diphosphate kinase: CP258_08110.
Step 7: New starting compound: UDP => dUDP. Reaction R02018 (nrdE, nrdF), as in step 1 of module M00938.
Step 8: dUDP <=> dUTP. Reaction R02331 (CP258_08110), as in step 2 of module M00938.

De novo pyrimidine biosynthesis, glutamine (+ PRPP) => UMP (module M00051, partly present):
Step 1: L-Glutamine => Carbamoyl phosphate. 2 ATP + L-Glutamine + HCO3- + H2O <=> 2 ADP + Orthophosphate + L-Glutamate + Carbamoyl phosphate (R00575, EC 6.3.5.5). Catalysed by carbamoyl-phosphate synthase large subunit: carB (CP258_05855); carbamoyl-phosphate synthase small subunit: carA (CP258_05860).
Step 2: Carbamoyl phosphate => N-Carbamoyl-L-aspartate. Carbamoyl phosphate + L-Aspartate <=> Orthophosphate + N-Carbamoyl-L-aspartate (R01397, EC 2.1.3.2). Catalysed by aspartate carbamoyltransferase catalytic subunit: CP258_05870.
Step 3: N-Carbamoyl-L-aspartate <=> (S)-Dihydroorotate. (S)-Dihydroorotate + H2O <=> N-Carbamoyl-L-aspartate (R01993, EC 3.5.2.3). Catalysed by dihydroorotase: CP258_05865.
Step 4: (S)-Dihydroorotate <=> Orotate. (S)-Dihydroorotate + Quinone <=> Orotate + Hydroquinone (R01868, EC 1.3.5.2). Catalysed by dihydroorotate dehydrogenase: CP258_05480.
Step 5: Orotate + 5-Phospho-alpha-D-ribose 1-diphosphate <=> Orotidine 5'-phosphate. Orotidine 5'-phosphate + Diphosphate <=> Orotate + 5-Phospho-alpha-D-ribose 1-diphosphate (R01870, EC 2.4.2.10). Catalysed by orotate phosphoribosyltransferase: CP258_09645.
Step 6: Orotidine 5'-phosphate => UMP. Orotidine 5'-phosphate <=> UMP + CO2 (R00965, EC 4.1.1.23). Catalysed by orotidine-5'-phosphate decarboxylase: pyrF (CP258_05850).

Pyrimidine ribonucleotide biosynthesis, UMP => UDP/UTP,CDP/CTP (module M00052, partly present):
Step 1: UMP <=> UDP. ATP + UMP <=> ADP + UDP (R00158, EC 2.7.4.22). Catalysed by uridylate kinase: CP258_06780.
Step 2: UDP <=> UTP. ATP + UDP <=> ADP + UTP (R00156, EC 2.7.4.6). Catalysed by nucleoside-diphosphate kinase: CP258_08110.
Step 3: UTP => CTP. Reaction R00571 or R00573. No gene is listed for this step.
Step 4: CTP <=> CDP. ATP + CDP <=> ADP + CTP (R00570, EC 2.7.4.6). Catalysed by nucleoside-diphosphate kinase: CP258_08110.

Further reactions:
- Uracil => UMP. UMP + Diphosphate <=> Uracil + 5-Phospho-alpha-D-ribose 1-diphosphate (R00966, EC 2.4.2.9). Catalysed by uracil phosphoribosyltransferase: CP258_02525; pyrimidine operon attenuation protein / uracil phosphoribosyltransferase: pyrR (CP258_05875).
- UMP => Uridine. UMP + H2O <=> Uridine + Orthophosphate (R00963, EC 3.1.3.5). Catalysed by 5'-nucleotidase: CP258_07680.
- Uridine => Uracil. Uridine + H2O <=> Uracil + D-Ribose (R01080, EC 3.2.2.3). Catalysed by inosine/uridine nucleosidase: CP258_09205.
- dUMP => dUDP. ATP + dUMP <=> ADP + dUDP (R02098, EC 2.7.4.9). Catalysed by dTMP kinase: CP258_02735.
- dUMP => Deoxyuridine. dUMP + H2O <=> Deoxyuridine + Orthophosphate (R02102, EC 3.1.3.5). Catalysed by 5'-nucleotidase: CP258_07680.
- Deoxyuridine <=> Uracil. Deoxyuridine + Orthophosphate <=> Uracil + 2-Deoxy-D-ribose 1-phosphate (R02484, EC 2.4.2.4). Catalysed by thymidine phosphorylase: CP258_10290.
- dTMP => Thymidine. dTMP + H2O <=> Thymidine + Orthophosphate (R01569, EC 3.1.3.5). Catalysed by 5'-nucleotidase: CP258_07680.
- Thymidine <=> Thymine + 2-Deoxy-D-ribose 1-phosphate. Thymidine + Orthophosphate <=> Thymine + 2-Deoxy-D-ribose 1-phosphate (R01570, EC 2.4.2.4). Catalysed by thymidine phosphorylase: CP258_10290.
- dTTP => dTMP. dTTP + H2O <=> dTMP + Diphosphate (R11323, EC 3.6.1.-). Catalysed by nucleoside triphosphate pyrophosphatase: CP258_02590.
- UTP => UMP. UTP + H2O <=> UMP + Diphosphate (R00662, EC 3.6.1.-). Catalysed by nucleoside triphosphate pyrophosphatase: CP258_02590.
- UTP => dUTP. UTP + Formate <=> dUTP + CO2 + H2O (R11635, EC 1.1.98.6). Catalysed by ribonucleoside-triphosphate reductase (formate): CP258_01765.
- CTP => CMP. CTP + H2O <=> CMP + Diphosphate (R00515, EC 3.6.1.-). Catalysed by nucleoside triphosphate pyrophosphatase: CP258_02590.
- CMP => Cytidine. CMP + H2O <=> Cytidine + Orthophosphate (R00511, EC 3.1.3.5). Catalysed by 5'-nucleotidase: CP258_07680.
- CMP <=> CDP. ATP + CMP <=> ADP + CDP (R00512, EC 2.7.4.25). Catalysed by CMP/dCMP kinase: CP258_05110.
- dCMP => Deoxycytidine. dCMP + H2O <=> Deoxycytidine + Orthophosphate (R01664, EC 3.1.3.5). Catalysed by 5'-nucleotidase: CP258_07680.
- dCMP <=> dCDP. ATP + dCMP <=> ADP + dCDP (R01665, EC 2.7.4.25). Catalysed by CMP/dCMP kinase: CP258_05110.
- 2'-Deoxy-5-hydroxymethylcytidine-5'-diphosphate => 2'-Deoxy-5-hydroxymethylcytidine-5'-triphosphate. 2'-Deoxy-5-hydroxymethylcytidine-5'-diphosphate + ATP <=> 2'-Deoxy-5-hydroxymethylcytidine-5'-triphosphate + ADP (R00139, EC 2.7.4.6). Catalysed by nucleoside-diphosphate kinase: CP258_08110.
- Deoxycytidine => Deoxyuridine. Deoxycytidine + H2O <=> Deoxyuridine + Ammonia (R02485, EC 3.5.4.5). Catalysed by cytidine deaminase: CP258_10285.
- dCTP => dUTP. dCTP + H2O <=> dUTP + Ammonia (R02325, EC 3.5.4.13). Catalysed by dCTP deaminase: CP258_09985.
- Cytidine => Uridine. Cytidine + H2O <=> Uridine + Ammonia (R01878, EC 3.5.4.5). Catalysed by cytidine deaminase: CP258_10285.
- CTP => dCTP. CTP + Formate <=> dCTP + CO2 + H2O (R11636, EC 1.1.98.6). Catalysed by ribonucleoside-triphosphate reductase (formate): CP258_01765.

Modules complete in this genome:
- Deoxyribonucleotide biosynthesis, ADP/GDP/CDP/UDP => dATP/dGTP/dCTP/dUTP (M00053)
- Pyrimidine deoxyribonucleotide biosynthesis, UDP => dTTP (M00938)
